AGORA 1.03 Serratia marcescens Db11: Miscellaneous
Organism: Serratia marcescens Db11
3 reactions and 5 genes.

- CO2 + H2O ⇌ H+ + Bicarbonate in the cytosol. Carboxylic Acid Dissociation, encoded by g.245248.CDS.3879 or g.245248.CDS.244 or g.245248.CDS.811.
- H2O + triphosphate(5-) → H+ + phosphate + Diphosphate in the cytosol. Inorganic Triphosphatase (EC 3.6.1.25), no gene assigned.
- Hydrogen peroxide + methanol → formaldehyde + 2 H2O in the cytosol. Peroxidase (Multiple Substrates) (EC 1.11.1.21, 1.11.1.6, 1.11.1.7), encoded by (g.245248.CDS.2746 or g.245248.CDS.2378) or g.245248.CDS.2378.

Genes: g.245248.CDS.3879, g.245248.CDS.244, g.245248.CDS.811, g.245248.CDS.2746, g.245248.CDS.2378